pyruvate fermentation to propanoate I in Roseicyclus elongatus
Subsystem of Roseibacterium-elongatum (paromita98/RECONSTRUCTION-OF-GENOME-SCALE-METABOLIC-MODEL), a genome-scale metabolic model of Roseicyclus elongatus. It holds 12 reactions and 7 genes.

1. (S)-malate:NAD+ oxidoreductase (rxn00248_c0), EC 1.1.1.37
   NAD + L-Malate ⇌ H+ + NADH + Oxaloacetate  (cytosol)
   Genes: NZ_CP004372_1_1667996_1668865

2. (S)-2-Methyl-3-oxopropanoyl-CoA:pyruvate carboxyltransferase (rxn00678_c0), EC 2.1.3.1
   Pyruvate + D-methylmalonyl-CoA ⇌ Oxaloacetate + Propionyl-CoA  (cytosol)
   Genes: NZ_CP004372_1_3317902_3321339

3. Propanoyl-CoA: succinate CoA-transferase (rxn09174_c0), EC 2.8.3.27
   Succinate + Propionyl-CoA ⇌ Succinyl-CoA + Propionate  (cytosol)

4. (R)-Methylmalonyl-CoA CoA-carbonylmutase (rxn00602_c0), EC 5.4.99.2
   L-methylmalonyl-CoA ⇌ Succinyl-CoA  (cytosol)
   Genes: NZ_CP004372_1_265444_263324

5. (S)-malate hydro-lyase (fumarate-forming) (rxn00799_c0), EC 4.2.1.2
   L-Malate ⇌ H2O + Fumarate  (cytosol)
   Genes: NZ_CP004372_1_2637784_2636411

6. fumarate reductase (rxn08527_c0), EC 1.3.5.1
   Fumarate + Menaquinol 8 → Succinate + Menaquinone 8  (cytosol)
   Genes: NZ_CP004372_1_1661608_1660919

7. fumarate reductase complex (i.e. FRD, involved in anaerobic respiration, repressed in aerobic respiration) (rxn09272_c0), EC 1.3.5.1
   Succinate + Ubiquinone-8 → Fumarate + Ubiquinol-8  (cytosol)
   Genes: NZ_CP004372_1_1661608_1660919 or NZ_CP004372_1_1663525_1661729

8. fumarate reductase (rxn08528_c0), EC 1.3.5.1
   Fumarate + 2-Demethylmenaquinol 8 → Succinate + 2-Demethylmenaquinone 8  (cytosol)
   Genes: NZ_CP004372_1_1661608_1660919

9. Succinic dehydrogenase (rxn09417_c0), EC 1.3.5.1
   Succinate + Ubiquinone-6 → Fumarate + Ubiquinol-6  (cytosol)
   Genes: NZ_CP004372_1_1661608_1660919 or NZ_CP004372_1_1663525_1661729

10. succinate dehydrogenase (menaquinol 7:0 proton) (rxn13706_c0), EC 1.3.5.1
   Fumarate [cytosol] + mql7 [extracellular space] ⇌ Succinate [cytosol] + Menaquinone 7 [extracellular space]
   Genes: NZ_CP004372_1_1661608_1660919

11. succinate dehydrogenase (methylmenaquinol 7: 0proton) (rxn13707_c0), EC 1.3.5.1
   Fumarate [cytosol] + methymenaquinol 7 [extracellular space] → Succinate [cytosol] + methylmenaquinone 7 [extracellular space]
   Genes: NZ_CP004372_1_1661608_1660919

12. Methylmalonyl-CoA epimerase (rxn01996_c0), EC 5.1.99.1
   L-methylmalonyl-CoA ⇌ D-methylmalonyl-CoA  (cytosol)
   Genes: NZ_CP004372_1_72079_71678

Genes: NZ_CP004372_1_1667996_1668865, NZ_CP004372_1_265444_263324, NZ_CP004372_1_3317902_3321339, NZ_CP004372_1_2637784_2636411, NZ_CP004372_1_72079_71678, NZ_CP004372_1_1661608_1660919, NZ_CP004372_1_1663525_1661729